# Metabolic pathways - Hujiaoplasma nucleasis (part 3 of 3)
KEGG pathway tbk01100
Organism: Hujiaoplasma nucleasis (Prokaryotes > Bacteria > Mycoplasmatota > Hujiaoplasma)
The steps and any description are KEGG's general ones. This genome's genes are matched to them by orthology.

Further reactions:
  D-Fructose 1-phosphate <=> Glycerone phosphate. D-Fructose 1-phosphate <=> Glycerone phosphate + D-Glyceraldehyde (R02568, EC 4.1.2.13). Catalysed by fructose-bisphosphate aldolase, class II: fba.
  alpha-D-Glucose <=> beta-D-Glucose (R01602, EC 5.1.3.3). Catalysed by aldose 1-epimerase: HF295_01195.
  alpha-D-Glucose <=> Dextrin. Dextrin + H2O <=> D-Glucose + Dextrin (R01791, EC 3.2.1.10). Catalysed by oligo-1,6-glucosidase: HF295_01945.
  CTP <=> CMP. CTP + H2O <=> CMP + Diphosphate (R00515, EC 3.6.1.-). Catalysed by nucleoside triphosphate pyrophosphatase: maf (HF295_05880).
  CMP <=> Cytidine. CMP + H2O <=> Cytidine + Orthophosphate (R00511, EC 3.1.3.5). Catalysed by 5'/3'-nucleotidase: surE.
  Cytidine <=> Uridine. Cytidine + H2O <=> Uridine + Ammonia (R01878, EC 3.5.4.5). Catalysed by cytidine deaminase: cdd (HF295_01305).
  Uridine <=> Uracil. Uridine + H2O <=> Uracil + D-Ribose (R01080, EC 3.2.2.8). Catalysed by ribosylpyrimidine nucleosidase: HF295_08070.
  Uracil <=> Pseudouridine 5'-phosphate. Uracil + D-Ribose 5-phosphate <=> Pseudouridine 5'-phosphate + H2O (R01055, EC 4.2.1.70). Catalysed by pseudouridylate synthase: HF295_07335.
  Cytidine <=> Cytosine. Cytidine + H2O <=> Cytosine + D-Ribose (R02137, EC 3.2.2.8). Catalysed by ribosylpyrimidine nucleosidase: HF295_08070.
  Cytidine <=> Cytosine. Cytidine + Orthophosphate <=> Cytosine + alpha-D-Ribose 1-phosphate (R02296, EC 2.4.2.2). Catalysed by pyrimidine-nucleoside phosphorylase: HF295_01815.
  CMP <=> Cytidine. ATP + Cytidine <=> ADP + CMP (R00513, EC 2.7.1.48). Catalysed by uridine kinase: HF295_02020, udk (HF295_02920).
  CMP <=> Cytidine. UTP + Cytidine <=> UDP + CMP (R00516). Catalysed by uridine kinase: HF295_02020, udk.
  CMP <=> Cytidine. GTP + Cytidine <=> GDP + CMP (R00517, EC 2.7.1.48). Catalysed by uridine kinase: HF295_02020, udk.
  CMP <=> Cytidine. dATP + Cytidine <=> dADP + CMP (R01548). Catalysed by uridine kinase: HF295_02020, udk.
  CMP <=> Cytidine. dGTP + Cytidine <=> dGDP + CMP (R02091). Catalysed by uridine kinase: HF295_02020, udk.
  CMP <=> Cytidine. dCTP + Cytidine <=> dCDP + CMP (R02371). Catalysed by uridine kinase: HF295_02020, udk.
  CMP <=> Cytidine. dUTP + Cytidine <=> dUDP + CMP (R02372). Catalysed by uridine kinase: HF295_02020, udk.
  CDP <=> CMP. ATP + CMP <=> ADP + CDP (R00512, EC 2.7.4.25). Catalysed by CMP/dCMP kinase: HF295_02305.
  dUDP <=> dUMP. ATP + dUMP <=> ADP + dUDP (R02098, EC 2.7.4.9). Catalysed by dTMP kinase: HF295_05440.
  dUMP <=> dCMP. dCMP + H2O <=> dUMP + Ammonia (R01663, EC 3.5.4.12). Catalysed by dCMP deaminase: HF295_01445.
  L-Lysine <=> (3S)-3,6-Diaminohexanoate (R00461, EC 5.4.3.2). Catalysed by lysine 2,3-aminomutase: ablA (HF295_06580).
  (3S)-3,6-Diaminohexanoate <=> (3S,5S)-3,5-Diaminohexanoate (R03275, EC 5.4.3.3). Catalysed by beta-lysine 5,6-aminomutase alpha subunit: HF295_06590; beta-lysine 5,6-aminomutase beta subunit: HF295_06595.
  (3S,5S)-3,5-Diaminohexanoate <=> (S)-5-Amino-3-oxohexanoic acid. (3S,5S)-3,5-Diaminohexanoate + H2O + NAD+ <=> (S)-5-Amino-3-oxohexanoic acid + Ammonia + NADH + H+ (R03349, EC 1.4.1.11). Catalysed by L-erythro-3,5-diaminohexanoate dehydrogenase: HF295_06575.
  (S)-5-Amino-3-oxohexanoic acid <=> L-3-Aminobutyryl-CoA. (S)-5-Amino-3-oxohexanoic acid + Acetyl-CoA <=> L-3-Aminobutyryl-CoA + Acetoacetate (R10564, EC 2.3.1.247). Catalysed by 3-keto-5-aminohexanoate cleavage enzyme: HF295_06570.
  L-3-Aminobutyryl-CoA <=> Crotonoyl-CoA. L-3-Aminobutyryl-CoA <=> Crotonoyl-CoA + Ammonia (R03030, EC 4.3.1.14). Catalysed by 3-aminobutyryl-CoA ammonia-lyase: HF295_06565.
  5-Aminopentanoate <=> D-Proline (R02825, EC 1.4.1.12). Catalysed by 2,4-diaminopentanoate dehydrogenase: HF295_00050.
  Glutaconyl-1-CoA <=> Crotonoyl-CoA. Glutaconyl-1-CoA <=> Crotonoyl-CoA + CO2 (R03028, EC 1.3.8.6, 7.2.4.5). Catalysed by carboxybiotin decarboxylase: HF295_02995.
  D-Lysine <=> (2R,5S)-2,5-Diaminohexanoate (R02852, EC 5.4.3.3). Catalysed by beta-lysine 5,6-aminomutase alpha subunit: HF295_06590; beta-lysine 5,6-aminomutase beta subunit: HF295_06595.
  (2R,5S)-2,5-Diaminohexanoate <=> 2-Amino-5-oxohexanoate. (2R,5S)-2,5-Diaminohexanoate + H2O + NAD+ <=> 2-Amino-5-oxohexanoate + Ammonia + NADH + H+ (R04687, EC 1.4.1.12). Catalysed by 2,4-diaminopentanoate dehydrogenase: HF295_00050.
  (2R,5S)-2,5-Diaminohexanoate <=> 2-Amino-5-oxohexanoate. (2R,5S)-2,5-Diaminohexanoate + H2O + NADP+ <=> 2-Amino-5-oxohexanoate + Ammonia + NADPH + H+ (R04688, EC 1.4.1.12). Catalysed by 2,4-diaminopentanoate dehydrogenase: HF295_00050.
  L-Serine <=> Dehydroalanine. L-Serine <=> Dehydroalanine + H2O (R00590, EC 4.3.1.17). Catalysed by L-serine dehydratase: HF295_08180.
  L-Serine <=> 5,10-Methylenetetrahydromethanopterin. L-Serine + 5,6,7,8-Tetrahydromethanopterin <=> 5,10-Methylenetetrahydromethanopterin + Glycine + H2O (R09099, EC 2.1.2.1). Catalysed by glycine hydroxymethyltransferase: HF295_06260.
  alpha-D-Ribose 1-phosphate <=> D-Ribose 5-phosphate (R01057, EC 5.4.2.2, 5.4.2.7). Catalysed by phosphoglucomutase: HF295_03765; phosphopentomutase: HF295_01565.
  UMP <=> UTP. UTP + H2O <=> UMP + Diphosphate (R00662, EC 3.6.1.-). Catalysed by nucleoside triphosphate pyrophosphatase: maf.
  UMP <=> Uridine. UMP + H2O <=> Uridine + Orthophosphate (R00963, EC 3.1.3.5). Catalysed by 5'/3'-nucleotidase: surE.
  UMP <=> Uracil. UMP + Diphosphate <=> Uracil + 5-Phospho-alpha-D-ribose 1-diphosphate (R00966, EC 2.4.2.9). Catalysed by uracil phosphoribosyltransferase: upp (HF295_05080).
  UMP <=> Uridine. UTP + Uridine <=> UDP + UMP (R00967). Catalysed by uridine kinase: HF295_02020, udk.
  UMP <=> Uridine. GTP + Uridine <=> GDP + UMP (R00968, EC 2.7.1.48). Catalysed by uridine kinase: HF295_02020, udk.
  UMP <=> Uridine. ITP + Uridine <=> IDP + UMP (R00970). Catalysed by uridine kinase: HF295_02020, udk.
  UMP <=> Uridine. dGTP + Uridine <=> dGDP + UMP (R01880). Catalysed by uridine kinase: HF295_02020, udk.
  UMP <=> Uridine. dTTP + Uridine <=> dTDP + UMP (R02097). Catalysed by uridine kinase: HF295_02020, udk.
  UMP <=> Uridine. dCTP + Uridine <=> dCDP + UMP (R02327). Catalysed by uridine kinase: HF295_02020, udk.
  UMP <=> Uridine. dUTP + Uridine <=> dUDP + UMP (R02332). Catalysed by uridine kinase: HF295_02020, udk.
  Thiamin diphosphate <=> Thiamin monophosphate. Thiamin diphosphate + H2O <=> Thiamin monophosphate + Orthophosphate (R00615, EC 3.6.1.-). Catalysed by ribosome biogenesis GTPase / thiamine phosphate phosphatase: rsgA.
  Thiamin diphosphate <=> Thiamin triphosphate. Thiamin diphosphate + ADP <=> Thiamin triphosphate + AMP (R11319, EC 2.7.4.3). Catalysed by adenylate kinase: HF295_05515.
  Inositol 1-phosphate <=> myo-Inositol. Inositol 1-phosphate + H2O <=> myo-Inositol + Orthophosphate (R01185, EC 3.1.3.25). Catalysed by myo-inositol-1(or 4)-monophosphatase: HF295_05675.
  Sucrose <=> D-Glucose + D-Fructose. Sucrose + H2O <=> D-Fructose + D-Glucose (R00801, EC 3.2.1.10). Catalysed by oligo-1,6-glucosidase: HF295_01945.
  Cellobiose <=> D-Glucose. Cellobiose + H2O <=> 2 D-Glucose (R00306, EC 3.2.1.21). Catalysed by beta-glucosidase: HF295_01175, HF295_08060.
  Cellodextrin <=> Cellobiose. Cellodextrin + (n-2) H2O <=> (n-2) D-Glucose + Cellobiose (R02887, EC 3.2.1.21). Catalysed by beta-glucosidase: HF295_01175, HF295_08060.
  beta-D-Glucoside <=> D-Glucose. beta-D-Glucoside + H2O <=> D-Glucose + ROH (R03527, EC 3.2.1.21). Catalysed by beta-glucosidase: HF295_01175, HF295_08060.
  D-Glucuronolactone <=> D-Glucarate. D-Glucuronolactone + NAD+ + 2 H2O <=> D-Glucarate + NADH + H+ (R02957, EC 1.2.1.3). Catalysed by aldehyde dehydrogenase (NAD+): HF295_00860.
  Indole-3-acetaldehyde <=> Indole-3-acetate. Indole-3-acetaldehyde + NAD+ + H2O <=> Indole-3-acetate + NADH + H+ (R02678, EC 1.2.1.3). Catalysed by aldehyde dehydrogenase (NAD+): HF295_00860.
  (Indol-3-yl)acetamide <=> Indole-3-acetate. (Indol-3-yl)acetamide + H2O <=> Indole-3-acetate + Ammonia (R03096, EC 3.5.1.4). Catalysed by amidase: HF295_03280.
  Formylanthranilate <=> Anthranilate. Formylanthranilate + H2O <=> Formate + Anthranilate (R00988, EC 3.5.1.9). Catalysed by arylformamidase: HF295_08110.
  3-Hydroxyanthranilate <=> Cinnavalininate. 2 3-Hydroxyanthranilate + 4 Oxygen <=> Cinnavalininate + 2 Superoxide + 2 Hydrogen peroxide + 2 H+ (R02670, EC 1.11.1.6). Catalysed by catalase: HF295_05235.
  Nicotinate D-ribonucleotide <=> Nicotinate. Nicotinate D-ribonucleotide + Diphosphate + ADP + Orthophosphate <=> Nicotinate + 5-Phospho-alpha-D-ribose 1-diphosphate + ATP + H2O + H+ (R01724, EC 6.3.4.21). Catalysed by nicotinate phosphoribosyltransferase: HF295_03400.
  Nicotinate <=> 6-Hydroxynicotinate. Nicotinate + NADP+ + H2O <=> 6-Hydroxynicotinate + NADPH + H+ (R01720, EC 1.17.1.5). Catalysed by nicotinate dehydrogenase small FeS subunit: HF295_00970.
  Nicotinate D-ribonucleotide <=> Nicotinate D-ribonucleoside. Nicotinate D-ribonucleotide + H2O <=> Nicotinate D-ribonucleoside + Orthophosphate (R03346, EC 3.1.3.5). Catalysed by 5'/3'-nucleotidase: surE.
  Nicotinate D-ribonucleoside <=> Nicotinate. Nicotinate D-ribonucleoside + Orthophosphate <=> Nicotinate + alpha-D-Ribose 1-phosphate + H+ (R02295, EC 2.4.2.1). Catalysed by purine-nucleoside phosphorylase: deoD.
  dGDP <=> dGTP. dGTP + Pyruvate <=> dGDP + Phosphoenolpyruvate (R01858, EC 2.7.1.40). Catalysed by pyruvate kinase: pyk.
  dGDP <=> dGMP. ATP + dGMP <=> ADP + dGDP (R02090, EC 2.7.4.8). Catalysed by guanylate kinase: gmk, HF295_08535.
  dCDP <=> dCMP. ATP + dCMP <=> ADP + dCDP (R01665, EC 2.7.4.25). Catalysed by CMP/dCMP kinase: HF295_02305.
  L-Alanine <=> D-Alanine (R00401, EC 5.1.1.1). Catalysed by alanine racemase: alr (HF295_03215).
  2,3-Dihydroxytoluene <=> 2-Hydroxy-6-keto-2,4-heptadienoate. 2,3-Dihydroxytoluene + Oxygen <=> 2-Hydroxy-6-keto-2,4-heptadienoate (R04089, EC 1.13.11.2). Catalysed by catechol 2,3-dioxygenase: HF295_04760.
  L-Citrulline <=> L-Arginine. L-Arginine + H2O <=> L-Citrulline + Ammonia (R00552, EC 3.5.3.6). Catalysed by arginine deiminase: arcA (HF295_07445).
  4-Guanidinobutanamide <=> 4-Guanidinobutanoate. 4-Guanidinobutanamide + H2O <=> 4-Guanidinobutanoate + Ammonia (R03180, EC 3.5.1.4). Catalysed by amidase: HF295_03280.
  Indole <=> L-Tryptophan. L-Tryptophan + H2O <=> Indole + Pyruvate + Ammonia (R00673, EC 4.1.99.1). Catalysed by tryptophanase: HF295_07440.
  O-Phospho-L-serine <=> L-Cysteine. O-Phospho-L-serine + Hydrogen sulfide <=> L-Cysteine + Orthophosphate (R07274, EC 2.5.1.47). Catalysed by cysteine synthase: HF295_02440.
  Thymine <=> Thymidine. Thymidine + Orthophosphate <=> Thymine + 2-Deoxy-D-ribose 1-phosphate (R01570, EC 2.4.2.2). Catalysed by pyrimidine-nucleoside phosphorylase: HF295_01815.
  Thymidine <=> dTMP. ATP + Thymidine <=> ADP + dTMP (R01567, EC 2.7.1.21). Catalysed by thymidine kinase: HF295_05865.
  dTTP <=> dTMP. dTTP + H2O <=> dTMP + Diphosphate (R11323, EC 3.6.1.-). Catalysed by nucleoside triphosphate pyrophosphatase: maf.
  Thymidine <=> dTMP. dTMP + H2O <=> Thymidine + Orthophosphate (R01569, EC 3.1.3.5). Catalysed by 5'/3'-nucleotidase: surE.
  Biotin <=> Biotinyl-5'-AMP. ATP + Biotin <=> Diphosphate + Biotinyl-5'-AMP (R01074, EC 6.3.4.15). Catalysed by BirA family transcriptional regulator, biotin operon repressor / biotin---[acetyl-CoA-carboxylase] ligase: HF295_03000.
  Biotinyl-5'-AMP <=> Holo-[carboxylase]. Biotinyl-5'-AMP + Apo-[carboxylase] <=> AMP + Holo-[carboxylase] (R05145, EC 6.3.4.15). Catalysed by BirA family transcriptional regulator, biotin operon repressor / biotin---[acetyl-CoA-carboxylase] ligase: HF295_03000.
  Starch <=> Dextrin. Starch <=> Dextrin + Maltose (R02112, EC 3.2.1.1). Catalysed by alpha-amylase: HF295_01925, HF295_07125, HF295_07590.
  Maltodextrin <=> Maltose. Maltodextrin + H2O <=> Maltose (R11262, EC 3.2.1.1). Catalysed by alpha-amylase: HF295_01925, HF295_07125, HF295_07590.
  Tetrahydrobiopterin <=> 7,8-Dihydrobiopterin. Tetrahydrobiopterin + NADP+ <=> 7,8-Dihydrobiopterin + NADPH + H+ (R11765, EC 1.5.1.3). Catalysed by dihydrofolate reductase: HF295_01750.
  Naringenin <=> Naringenin 7-O-beta-D-glucoside. Naringenin 7-O-beta-D-glucoside + H2O <=> Naringenin + beta-D-Glucose (R13081, EC 3.2.1.21). Catalysed by beta-glucosidase: HF295_01175, HF295_08060.
  (S)-4-Hydroxymandelonitrile <=> Dhurrin. Dhurrin + H2O <=> (S)-4-Hydroxymandelonitrile + beta-D-Glucose (R10035, EC 3.2.1.21). Catalysed by beta-glucosidase: HF295_01175, HF295_08060.
  N-Acylsphingosine <=> Glucosylceramide. Glucosylceramide + H2O <=> D-Glucose + N-Acylsphingosine (R01498, EC 3.2.1.45). Catalysed by glucosylceramidase: HF295_01105.
  Molybdoenzyme molybdenum cofactor <=> Cytidylyl molybdenum cofactor. Molybdoenzyme molybdenum cofactor + CTP <=> Cytidylyl molybdenum cofactor + Diphosphate (R11582, EC 2.7.7.76). Catalysed by molybdenum cofactor cytidylyltransferase: HF295_00915.
  Propanoate <=> Propanoyl phosphate. ATP + Propanoate <=> ADP + Propanoyl phosphate (R01353, EC 2.7.2.1). Catalysed by acetate kinase: HF295_06940.
  D-Tagatose 6-phosphate <=> D-Tagatose 1,6-bisphosphate. D-Tagatose 6-phosphate + ATP <=> D-Tagatose 1,6-bisphosphate + ADP (R03236, EC 2.7.1.11). Catalysed by 6-phosphofructokinase 1: pfkA; ATP-dependent phosphofructokinase / diphosphate-dependent phosphofructokinase: HF295_00235, HF295_03240.
  D-Tagatose 6-phosphate <=> D-Tagatose 1,6-bisphosphate. CTP + D-Tagatose 6-phosphate <=> CDP + D-Tagatose 1,6-bisphosphate (R03237, EC 2.7.1.11). Catalysed by 6-phosphofructokinase 1: pfkA.
  D-Tagatose 6-phosphate <=> D-Tagatose 1,6-bisphosphate. UTP + D-Tagatose 6-phosphate <=> UDP + D-Tagatose 1,6-bisphosphate (R03238, EC 2.7.1.11). Catalysed by 6-phosphofructokinase 1: pfkA.
  D-Tagatose 6-phosphate <=> D-Tagatose 1,6-bisphosphate. ITP + D-Tagatose 6-phosphate <=> IDP + D-Tagatose 1,6-bisphosphate (R03239, EC 2.7.1.11). Catalysed by 6-phosphofructokinase 1: pfkA.
  myo-Inositol 4-phosphate <=> myo-Inositol. myo-Inositol 4-phosphate + H2O <=> myo-Inositol + Orthophosphate (R01186, EC 3.1.3.25). Catalysed by myo-inositol-1(or 4)-monophosphatase: HF295_05675.
  4-Aminobutyraldehyde <=> 4-Aminobutanoate. 4-Aminobutyraldehyde + NADP+ + H2O <=> 4-Aminobutanoate + NADPH + H+ (R01986, EC 1.2.1.3). Catalysed by aldehyde dehydrogenase (NAD+): HF295_00860.
  4-Aminobutyraldehyde <=> 4-Aminobutanoate. 4-Aminobutyraldehyde + NAD+ + H2O <=> 4-Aminobutanoate + NADH + H+ (R02549, EC 1.2.1.3). Catalysed by aldehyde dehydrogenase (NAD+): HF295_00860.
  5-Hydroxy-N-formylkynurenine <=> 5-Hydroxykynurenine. 5-Hydroxy-N-formylkynurenine + H2O <=> 5-Hydroxykynurenine + Formate (R04911, EC 3.5.1.9). Catalysed by arylformamidase: HF295_08110.
  L-Glutamate 5-semialdehyde <=> L-Glutamate. L-Glutamate 5-semialdehyde + NAD+ + H2O <=> L-Glutamate + NADH + H+ (R00245, EC 1.2.1.88). Catalysed by 1-pyrroline-5-carboxylate dehydrogenase: pruA.
  3'-Phosphoadenylyl sulfate <=> Adenylyl sulfate. 3'-Phosphoadenylyl sulfate + H2O <=> Adenylyl sulfate + Orthophosphate (R00508, EC 3.1.3.7). Catalysed by bifunctional oligoribonuclease and PAP phosphatase NrnA: HF295_05955, HF295_05960.
  sn-Glycerol 3-phosphate <=> Glycerone phosphate. sn-Glycerol 3-phosphate + NAD+ <=> Glycerone phosphate + NADH + H+ (R00842, EC 1.1.1.94). Catalysed by glycerol-3-phosphate dehydrogenase (NAD(P)+): HF295_03125.
  sn-Glycerol 3-phosphate <=> Glycerone phosphate. sn-Glycerol 3-phosphate + NADP+ <=> Glycerone phosphate + NADPH + H+ (R00844, EC 1.1.1.94). Catalysed by glycerol-3-phosphate dehydrogenase (NAD(P)+): HF295_03125.
  sn-Glycerol 3-phosphate <=> Glycerol. ATP + Glycerol <=> ADP + sn-Glycerol 3-phosphate (R00847, EC 2.7.1.30). Catalysed by glycerol kinase: glpK (HF295_08325).
  sn-Glycerol 3-phosphate <=> Glycerone phosphate. sn-Glycerol 3-phosphate + FAD <=> Glycerone phosphate + FADH2 (R00848, EC 1.1.5.3). Catalysed by glycerol-3-phosphate dehydrogenase: HF295_08310.
  sn-Glycerol 3-phosphate <=> 1-Acyl-sn-glycerol 3-phosphate. Acyl phosphate + sn-Glycerol 3-phosphate <=> 1-Acyl-sn-glycerol 3-phosphate + Orthophosphate (R12241, EC 2.3.1.275). Catalysed by acyl phosphate:glycerol-3-phosphate acyltransferase: plsY (HF295_01370).
  1,2-Diacyl-sn-glycerol <=> Phosphatidate. ATP + 1,2-Diacyl-sn-glycerol <=> ADP + Phosphatidate (R02240, EC 2.7.1.107). Catalysed by diacylglycerol kinase (ATP): HF295_06245.
  Diglucosyldiacylglycerol <=> Glycerophosphoglycoglycerolipid. Phosphatidylglycerol + Diglucosyldiacylglycerol <=> 1,2-Diacyl-sn-glycerol + Glycerophosphoglycoglycerolipid (R05081, EC 2.7.8.20). Catalysed by lipoteichoic acid synthase: HF295_02430, HF295_03275, HF295_04890.
  alpha-Kojibiosyldiacylglycerol <=> Glycerophosphoglycoglycerolipid. Phosphatidylglycerol + alpha-Kojibiosyldiacylglycerol <=> 1,2-Diacyl-sn-glycerol + Glycerophosphoglycoglycerolipid (R10849, EC 2.7.8.20). Catalysed by lipoteichoic acid synthase: HF295_02430, HF295_03275, HF295_04890.
  CDP-diacylglycerol <=> Phosphatidylglycerophosphate. CDP-diacylglycerol + sn-Glycerol 3-phosphate <=> CMP + Phosphatidylglycerophosphate (R01801, EC 2.7.8.5). Catalysed by CDP-diacylglycerol---glycerol-3-phosphate 3-phosphatidyltransferase: pgsA (HF295_02375).
  Cardiolipin <=> Phosphatidylglycerol. 2 Phosphatidylglycerol <=> Cardiolipin + Glycerol (R07390, EC 2.7.8.-). Catalysed by cardiolipin synthase A/B: cls (HF295_05390).
  D-Glucose 6-phosphate <=> D-Fructose 6-phosphate (R00771, EC 5.3.1.9). Catalysed by glucose-6-phosphate isomerase: HF295_06365.
  D-Ornithine <=> (2R,4S)-2,4-Diaminopentanoate (R02461, EC 5.4.3.5). Catalysed by D-ornithine 4,5-aminomutase subunit beta: HF295_00030; D-ornithine 4,5-aminomutase subunit alpha: HF295_00035.
  (2R,4S)-2,4-Diaminopentanoate <=> 2-Amino-4-oxopentanoic acid. (2R,4S)-2,4-Diaminopentanoate + H2O + NAD+ <=> 2-Amino-4-oxopentanoic acid + Ammonia + NADH + H+ (R04200, EC 1.4.1.12, 1.4.1.26). Catalysed by 2,4-diaminopentanoate dehydrogenase: HF295_00050.
  (2R,4S)-2,4-Diaminopentanoate <=> 2-Amino-4-oxopentanoic acid. (2R,4S)-2,4-Diaminopentanoate + NADP+ + H2O <=> 2-Amino-4-oxopentanoic acid + NADPH + Ammonia + H+ (R04201, EC 1.4.1.12). Catalysed by 2,4-diaminopentanoate dehydrogenase: HF295_00050.
  Glutathione <=> Cys-Gly. Glutathione + H2O <=> Cys-Gly + L-Glutamate (R00494, EC 3.4.19.13). Catalysed by gamma-glutamyltranspeptidase / glutathione hydrolase: HF295_08490.
  Cys-Gly <=> Glycine + L-Cysteine. Cys-Gly + H2O <=> L-Cysteine + Glycine (R00899, EC 3.4.11.1). Catalysed by leucyl aminopeptidase: HF295_06935.
  Glutathione <=> (5-L-Glutamyl)-L-amino acid. Glutathione + L-Amino acid <=> Cys-Gly + (5-L-Glutamyl)-L-amino acid (R01262, EC 2.3.2.2). Catalysed by gamma-glutamyltranspeptidase / glutathione hydrolase: HF295_08490.
  R-S-Glutathione <=> R-S-Cysteinylglycine. R-S-Glutathione + H2O <=> R-S-Cysteinylglycine + L-Glutamate (R03916, EC 2.3.2.2). Catalysed by gamma-glutamyltranspeptidase / glutathione hydrolase: HF295_08490.
  R-S-Cysteinylglycine <=> S-Substituted L-cysteine. R-S-Cysteinylglycine + H2O <=> S-Substituted L-cysteine + Glycine (R04951, EC 3.4.11.1). Catalysed by leucyl aminopeptidase: HF295_06935.
  Glutathione disulfide <=> Glutathione. Hydrogen peroxide + 2 Glutathione <=> Glutathione disulfide + 2 H2O (R00274, EC 1.11.1.9). Catalysed by glutathione peroxidase: HF295_08705.
  L-Asparagine <=> L-Aspartate. L-Asparagine + H2O <=> L-Aspartate + Ammonia (R00485, EC 3.5.1.1). Catalysed by L-asparaginase: HF295_01875.
  ITP <=> IMP. ITP + H2O <=> IMP + Diphosphate (R00720, EC 3.6.1.66). Catalysed by XTP/dITP diphosphohydrolase: rdgB.
  D-Ribose <=> D-Ribose 5-phosphate. ATP + D-Ribose <=> ADP + D-Ribose 5-phosphate (R01051, EC 2.7.1.15). Catalysed by ribokinase: HF295_07090, HF295_08065.
  Butanoylphosphate <=> Butanoyl-CoA. Butanoyl-CoA + Orthophosphate <=> CoA + Butanoylphosphate (R01174, EC 2.3.1.19). Catalysed by phosphate butyryltransferase: HF295_03095.
  D-Xylose <=> D-Xylulose (R01432, EC 5.3.1.5). Catalysed by xylose isomerase: HF295_07070.
  Cob(I)alamin <=> Cobamide coenzyme. ATP + Cob(I)alamin <=> Triphosphate + Cobamide coenzyme (R01492, EC 2.5.1.17). Catalysed by cob(I)alamin adenosyltransferase: HF295_06600.
  Deoxycytidine <=> dCMP. dCMP + H2O <=> Deoxycytidine + Orthophosphate (R01664, EC 3.1.3.5). Catalysed by 5'/3'-nucleotidase: surE.
  Butanoylphosphate <=> Butanoic acid. ATP + Butanoic acid <=> ADP + Butanoylphosphate (R01688, EC 2.7.2.7). Catalysed by butyrate kinase: buk (HF295_03090).
  Butanoic acid <=> Butanoyl-CoA. Butanoyl-CoA + Acetate <=> Butanoic acid + Acetyl-CoA (R01179, EC 2.8.3.8). Catalysed by acetate CoA/acetoacetate CoA-transferase alpha subunit: HF295_06555; acetate CoA/acetoacetate CoA-transferase beta subunit: HF295_06560.
  (R)-S-Lactoylglutathione <=> (R)-Lactate. (R)-S-Lactoylglutathione + H2O <=> Glutathione + (R)-Lactate (R01736, EC 3.1.2.6). Catalysed by hydroxyacylglutathione hydrolase: HF295_01090.
  Imidazole-4-acetaldehyde <=> Imidazole-4-acetate. Imidazole-4-acetaldehyde + NAD+ + H2O <=> Imidazole-4-acetate + NADH + H+ (R04065, EC 1.2.1.3). Catalysed by aldehyde dehydrogenase (NAD+): HF295_00860.
  (S)-Lactaldehyde <=> Methylglyoxal. (S)-Lactaldehyde + NADP+ <=> Methylglyoxal + NADPH + H+ (R02260, EC 1.1.1.283). Catalysed by methylglyoxal/glyoxal reductase: HF295_05700.
  Nicotinamide-beta-riboside <=> Nicotinamide. Nicotinamide-beta-riboside + Orthophosphate <=> Nicotinamide + alpha-D-Ribose 1-phosphate (R02294, EC 2.4.2.1). Catalysed by purine-nucleoside phosphorylase: deoD.
  Nicotinamide-beta-riboside <=> Nicotinamide D-ribonucleotide. Nicotinamide D-ribonucleotide + H2O <=> Nicotinamide-beta-riboside + Orthophosphate (R02323, EC 3.1.3.5). Catalysed by 5'/3'-nucleotidase: surE.
  Nicotinamide D-ribonucleotide <=> Nicotinate D-ribonucleotide. Nicotinamide D-ribonucleotide + H2O <=> Nicotinate D-ribonucleotide + Ammonia (R02322, EC 3.5.1.42). Catalysed by nicotinamide-nucleotide amidase: HF295_05185.
  Deoxycytidine <=> Deoxyuridine. Deoxycytidine + H2O <=> Deoxyuridine + Ammonia (R02485, EC 3.5.4.5). Catalysed by cytidine deaminase: cdd.
  Deoxyuridine <=> dUMP. ATP + Deoxyuridine <=> ADP + dUMP (R02099, EC 2.7.1.21). Catalysed by thymidine kinase: HF295_05865.
  Deoxyuridine <=> dUMP. dUMP + H2O <=> Deoxyuridine + Orthophosphate (R02102, EC 3.1.3.5). Catalysed by 5'/3'-nucleotidase: surE.
  Deoxyuridine <=> Uracil. Deoxyuridine + Orthophosphate <=> Uracil + 2-Deoxy-D-ribose 1-phosphate (R02484, EC 2.4.2.2, 2.4.2.1). Catalysed by pyrimidine-nucleoside phosphorylase: HF295_01815; purine-nucleoside phosphorylase: deoD.
  beta-D-Fructose 6-phosphate <=> alpha-D-Glucose 6-phosphate. alpha-D-Glucose 6-phosphate <=> beta-D-Fructose 6-phosphate (R02740, EC 5.3.1.9). Catalysed by glucose-6-phosphate isomerase: HF295_06365.
  2-Deoxy-D-ribose 1-phosphate <=> 2-Deoxy-D-ribose 5-phosphate (R02749, EC 5.4.2.7). Catalysed by phosphopentomutase: HF295_01565.
  2-Deoxy-D-ribose 5-phosphate <=> D-Glyceraldehyde 3-phosphate. 2-Deoxy-D-ribose 5-phosphate <=> D-Glyceraldehyde 3-phosphate + Acetaldehyde (R01066, EC 4.1.2.4). Catalysed by deoxyribose-phosphate aldolase: deoC (HF295_01655).
  2-Deoxy-D-ribose 5-phosphate <=> Deoxyribose. 2-Deoxy-D-ribose 5-phosphate + ADP <=> Deoxyribose + ATP (R02750, EC 2.7.1.15). Catalysed by ribokinase: HF295_07090, HF295_08065.
  3-Oxoacyl-[acyl-carrier protein] <=> (3R)-3-Hydroxyacyl-[acyl-carrier protein]. (3R)-3-Hydroxyacyl-[acyl-carrier protein] + NADP+ <=> 3-Oxoacyl-[acyl-carrier protein] + NADPH + H+ (R02767, EC 1.1.1.100). Catalysed by 3-oxoacyl-[acyl-carrier protein] reductase: HF295_04155, fabG.
  (3R)-3-Hydroxyacyl-[acyl-carrier protein] <=> trans-2,3-Dehydroacyl-[acyl-carrier protein]. (3R)-3-Hydroxyacyl-[acyl-carrier protein] <=> trans-2,3-Dehydroacyl-[acyl-carrier protein] + H2O (R10208, EC 4.2.1.59). Catalysed by 3-hydroxyacyl-[acyl-carrier-protein] dehydratase: fabZ.
  XTP <=> Xanthosine 5'-phosphate. XTP + H2O <=> Xanthosine 5'-phosphate + Diphosphate (R02720, EC 3.6.1.66). Catalysed by XTP/dITP diphosphohydrolase: rdgB.
  Pantetheine <=> Pantetheine 4'-phosphate. ATP + Pantetheine <=> ADP + Pantetheine 4'-phosphate (R02971, EC 2.7.1.33). Catalysed by type III pantothenate kinase: HF295_00160.
  3-Mercaptolactate <=> Mercaptopyruvate. 3-Mercaptolactate + NAD+ <=> Mercaptopyruvate + NADH + H+ (R03104, EC 1.1.1.27). Catalysed by L-lactate dehydrogenase: HF295_08280.
  4-Trimethylammoniobutanal <=> 4-Trimethylammoniobutanoate. 4-Trimethylammoniobutanal + NAD+ + H2O <=> 4-Trimethylammoniobutanoate + NADH + H+ (R03283, EC 1.2.1.3). Catalysed by aldehyde dehydrogenase (NAD+): HF295_00860.
  2',3'-Cyclic AMP <=> 3'-AMP. 2',3'-Cyclic AMP + H2O <=> 3'-AMP (R03537, EC 3.1.4.16). Catalysed by 2',3'-cyclic-nucleotide 2'-phosphodiesterase / phosphoenolpyruvate phosphatase: HF295_02355.
  3'-AMP <=> Adenosine. 3'-AMP + H2O <=> Adenosine + Orthophosphate (R01562, EC 3.1.3.6). Catalysed by 5'/3'-nucleotidase: surE.
  2',3'-Cyclic UMP <=> 3'-UMP. 2',3'-Cyclic UMP + H2O <=> 3'-UMP (R03538, EC 3.1.4.16). Catalysed by 2',3'-cyclic-nucleotide 2'-phosphodiesterase / phosphoenolpyruvate phosphatase: HF295_02355.
  3'-UMP <=> Uridine. 3'-UMP + H2O <=> Uridine + Orthophosphate (R01877, EC 3.1.3.6). Catalysed by 5'/3'-nucleotidase: surE.
  Carbamate <=> Carbamoyl phosphate. ATP + Carbamate <=> ADP + Carbamoyl phosphate (R01395, EC 2.7.2.2). Catalysed by carbamate kinase: arcC.
  D-Allose <=> D-Allose 6-phosphate. ATP + D-Allose <=> ADP + D-Allose 6-phosphate (R03576, EC 2.7.1.55). Catalysed by allose kinase: alsK (HF295_07105).
  D-Allose 6-phosphate <=> D-Allulose 6-phosphate (R09030, EC 5.3.1.6). Catalysed by ribose 5-phosphate isomerase B: rpiB.
  D-Allulose 6-phosphate <=> D-Fructose 6-phosphate (R09031, EC 5.1.3.-). Catalysed by D-allulose-6-phosphate 3-epimerase: HF295_07100.
  L-Selenocysteine <=> L-Alanine + Hydrogen selenide. L-Selenocysteine + Reduced acceptor <=> Hydrogen selenide + L-Alanine + Acceptor (R03599, EC 4.4.1.16). Catalysed by cysteine desulfurase / selenocysteine lyase: HF295_04030.
  Glutaminyl-tRNA <=> L-Glutamine. ATP + L-Glutamine + tRNA(Gln) <=> AMP + Diphosphate + Glutaminyl-tRNA (R03652, EC 6.1.1.18). Catalysed by glutaminyl-tRNA synthetase: HF295_06395.
  2',3'-Cyclic CMP <=> 3'-CMP. 2',3'-Cyclic CMP + H2O <=> 3'-CMP (R03929, EC 3.1.4.16). Catalysed by 2',3'-cyclic-nucleotide 2'-phosphodiesterase / phosphoenolpyruvate phosphatase: HF295_02355.
  3'-CMP <=> Cytidine. 3'-CMP + H2O <=> Cytidine + Orthophosphate (R02370, EC 3.1.3.6). Catalysed by 5'/3'-nucleotidase: surE.
  2-Methylbut-2-enoyl-CoA <=> (S)-2-Methylbutanoyl-CoA. (S)-2-Methylbutanoyl-CoA + Acceptor <=> 2-Methylbut-2-enoyl-CoA + Reduced acceptor (R03172, EC 1.3.8.1). Catalysed by butyryl-CoA dehydrogenase: HF295_03650.
  5-Hydroxyindoleacetaldehyde <=> 5-Hydroxyindoleacetate. 5-Hydroxyindoleacetaldehyde + NAD+ + H2O <=> 5-Hydroxyindoleacetate + H+ + NADH (R04903, EC 1.2.1.3). Catalysed by aldehyde dehydrogenase (NAD+): HF295_00860.
  L-Selenocystathionine <=> Selenohomocysteine. L-Selenocystathionine + H2O <=> Selenohomocysteine + Ammonia + Pyruvate (R04941, EC 4.4.1.13). Catalysed by cysteine-S-conjugate beta-lyase: HF295_04340.
  L-Selenomethionine <=> Selenomethionyl-tRNA(Met). ATP + L-Selenomethionine + tRNA(Met) <=> AMP + Diphosphate + Selenomethionyl-tRNA(Met) (R04773, EC 6.1.1.10). Catalysed by methionyl-tRNA synthetase: metG (HF295_05410).
  2',3'-Cyclic GMP <=> Guanosine 3'-phosphate. 2',3'-Cyclic GMP + H2O <=> Guanosine 3'-phosphate (R05135, EC 3.1.4.16). Catalysed by 2',3'-cyclic-nucleotide 2'-phosphodiesterase / phosphoenolpyruvate phosphatase: HF295_02355.
  Guanosine 3'-phosphate <=> Guanosine. Guanosine 3'-phosphate + H2O <=> Guanosine + Orthophosphate (R02148, EC 3.1.3.6). Catalysed by 5'/3'-nucleotidase: surE.
  trans-3-Chloroacrylic acid <=> trans-3-Chloroallyl aldehyde. trans-3-Chloroallyl aldehyde + H2O <=> trans-3-Chloroacrylic acid + 2 H+ (R05237, EC 1.2.1.3). Catalysed by aldehyde dehydrogenase (NAD+): HF295_00860.
  cis-3-Chloroacrylic acid <=> cis-3-Chloroallyl aldehyde. cis-3-Chloroallyl aldehyde + H2O <=> cis-3-Chloroacrylic acid + 2 H+ (R05238, EC 1.2.1.3). Catalysed by aldehyde dehydrogenase (NAD+): HF295_00860.
  Chloroacetic acid <=> Chloroacetaldehyde. Chloroacetaldehyde + NAD+ + H2O <=> Chloroacetic acid + NADH + H+ (R05286, EC 1.2.1.3). Catalysed by aldehyde dehydrogenase (NAD+): HF295_00860.
  Chloroacetic acid <=> Glycolate. Chloroacetic acid + H2O <=> Glycolate + Hydrochloric acid (R05287, EC 3.8.1.2). Catalysed by 2-haloacid dehalogenase: HF295_06790.
  4-Chlorocatechol <=> 5-Chloro-2-hydroxymuconic semialdehyde. 4-Chlorocatechol + Oxygen <=> 5-Chloro-2-hydroxymuconic semialdehyde (R05406, EC 1.13.11.2). Catalysed by catechol 2,3-dioxygenase: HF295_04760.
  L-Allothreonine <=> Glycine. L-Allothreonine <=> Glycine + Acetaldehyde (R06171, EC 4.1.2.48). Catalysed by threonine aldolase: ltaE.
  (R)-Lipoate <=> Lipoyl-AMP. ATP + (R)-Lipoate <=> Diphosphate + Lipoyl-AMP (R07770, EC 6.3.1.20). Catalysed by lipoate---protein ligase: HF295_01020, HF295_04810.
  Linamarin <=> Acetone cyanohydrin. Linamarin + H2O <=> Acetone cyanohydrin + beta-D-Glucose (R10040, EC 3.2.1.21). Catalysed by beta-glucosidase: HF295_01175, HF295_08060.
  (S)-2-Aminobutanoate <=> 2-Oxobutanoate. (S)-2-Aminobutanoate + 2-Oxoglutarate <=> 2-Oxobutanoate + L-Glutamate (R10991, EC 2.6.1.42). Catalysed by branched-chain amino acid aminotransferase: HF295_01060.
  (R)-Lipoate <=> Enzyme N6-(lipoyl)lysine. ATP + (R)-Lipoate + [Lipoyl-carrier protein]-L-lysine <=> Protein N6-(lipoyl)lysine + AMP + Diphosphate (R11143, EC 6.3.1.20). Catalysed by lipoate---protein ligase: HF295_01020, HF295_04810.
  Isomaltose <=> D-Glucose. Isomaltose + H2O <=> alpha-D-Glucose + D-Glucose (R01718, EC 3.2.1.10). Catalysed by oligo-1,6-glucosidase: HF295_01945.
  Acyl-[acyl-carrier protein] <=> Acyl phosphate. Acyl-[acyl-carrier protein] + Orthophosphate <=> Acyl phosphate + Acyl-carrier protein (R12240, EC 2.3.1.274). Catalysed by phosphate acyltransferase: plsX (HF295_00290).
  (R)-Lipoate <=> Lipoylprotein. ATP + (R)-Lipoate + Glycine cleavage system H <=> Lipoylprotein + AMP + Diphosphate (R12433, EC 6.3.1.20). Catalysed by lipoate---protein ligase: HF295_01020, HF295_04810.
  Dihydrolipoate <=> Dihydrolipoyl-AMP. ATP + Dihydrolipoate <=> Dihydrolipoyl-AMP + Diphosphate (R12434). Catalysed by lipoate---protein ligase: HF295_01020, HF295_04810.
  Daidzin <=> Daidzein. Daidzin + H2O <=> Daidzein + beta-D-Glucose (R13051, EC 3.2.1.21). Catalysed by beta-glucosidase: HF295_01175, HF295_08060.
  Acyl-[acyl-carrier protein] + Malonyl-[acyl-carrier protein] <=> 3-Oxoacyl-[acyl-carrier protein] + CO2 + Acyl-carrier protein (R02768, EC 2.3.1.179). Catalysed by 3-oxoacyl-[acyl-carrier-protein] synthase II: fabF.

Other genes on the map:
  HF295_05065: F0F1 ATP synthase subunit A [K02108]
  atpF (HF295_05055): F0F1 ATP synthase subunit B [K02109]
  atpE (HF295_05060): ATP synthase F0 subunit C [K02110]
  HF295_05045: F0F1 ATP synthase subunit alpha [K02111; EC 7.1.2.2, 7.2.2.1]
  atpD (HF295_05035): F0F1 ATP synthase subunit beta [K02112; EC 7.1.2.2, 7.2.2.1]
  atpH (HF295_05050): ATP synthase F1 subunit delta [K02113]
  atpC (HF295_05030): ATP synthase F1 subunit epsilon [K02114]
  atpG (HF295_05040): ATP synthase F1 subunit gamma [K02115]
  HF295_06750: V-type ATP synthase subunit A [K02117; EC 7.1.2.2, 7.2.2.1]
  HF295_06755: V-type ATP synthase subunit B [K02118]
  HF295_06725: V-type ATPase subunit [K02119]
  HF295_06760: V-type ATP synthase subunit D [K02120]
  HF295_06740: ATP synthase subunit F [K02122]
  HF295_06730: V-type ATP synthase subunit I [K02123]
  HF295_06735: ATPase [K02124]

Modules complete in this genome:
  Cysteine biosynthesis, serine => cysteine (M00021)
  beta-Oxidation, acyl-CoA synthesis (M00086)
  C1-unit interconversion, prokaryotes (M00140)
  Histidine degradation, histidine => N-formiminoglutamate => glutamate (M00045)
  Glycolysis, core module involving three-carbon compounds (M00002)
  Gluconeogenesis, oxaloacetate => fructose-6P (M00003)
  PRPP biosynthesis, ribose-5P => PRPP (M00005)
  Pentose phosphate pathway, non-oxidative phase, fructose-6P => ribose-5P (M00007)
  Glycine cleavage system (M00621)
  UDP-Gal biosynthesis, Gal => UDP-Gal (M00554)
  F-type ATPase, prokaryotes and chloroplasts (M00157)
  Phosphate acetyltransferase-acetate kinase pathway, acetyl-CoA => acetate (M00579)
  Fatty acid biosynthesis, initiation (M00082)
  Fatty acid biosynthesis, elongation (M00083)
  Pyruvate oxidation, pyruvate => acetyl-CoA (M00307)
  Glycogen biosynthesis, glucose-1P => glycogen/starch (M00854)
  UDP-GlcNAc biosynthesis, prokaryotes, Fru-6P => UDP-GlcNAc (M00909)
  Pyridoxal phosphate biosynthesis, R5P + glyceraldehyde-3P + glutamine => pyridoxal-P (M00916)
  UDP-GalNAcA biosynthesis, UDP-GlcNAc => UDP-GalNAcA (M01036)
  UDP-ManNAcA biosynthesis, UDP-GlcNAc => UDP-ManNAcA (M01014)

Related pathways:
  Glycolysis / Gluconeogenesis; Citrate cycle (TCA cycle); Pentose phosphate pathway; Pentose and glucuronate interconversions; Fructose and mannose metabolism; Galactose metabolism; Fatty acid biosynthesis; Fatty acid degradation; Ubiquinone and other terpenoid-quinone biosynthesis; Oxidative phosphorylation; Arginine biosynthesis; Purine metabolism; Pyrimidine metabolism; Alanine, aspartate and glutamate metabolism; Glycine, serine and threonine metabolism; Cysteine and methionine metabolism; Valine, leucine and isoleucine degradation; Valine, leucine and isoleucine biosynthesis; Lysine degradation; Arginine and proline metabolism; Histidine metabolism; Tyrosine metabolism; Phenylalanine metabolism; Chlorocyclohexane and chlorobenzene degradation; Benzoate degradation; Tryptophan metabolism; Phenylalanine, tyrosine and tryptophan biosynthesis; beta-Alanine metabolism; Taurine and hypotaurine metabolism; Selenocompound metabolism; Cyanoamino acid metabolism; D-Amino acid metabolism; Glutathione metabolism; Starch and sucrose metabolism; Amino sugar and nucleotide sugar metabolism; Streptomycin biosynthesis; O-Antigen nucleotide sugar biosynthesis; Exopolysaccharide biosynthesis; Peptidoglycan biosynthesis; Teichoic acid biosynthesis; Glycerolipid metabolism; Inositol phosphate metabolism; Glycerophospholipid metabolism; Sphingolipid metabolism; Pyruvate metabolism; Xylene degradation; Chloroalkane and chloroalkene degradation; Aminobenzoate degradation; Glyoxylate and dicarboxylate metabolism; Propanoate metabolism; Styrene degradation; Butanoate metabolism; C5-Branched dibasic acid metabolism; One carbon pool by folate; Methane metabolism; Carbon fixation by Calvin cycle; Other carbon fixation pathways; Thiamine metabolism; Riboflavin metabolism; Vitamin B6 metabolism; Nicotinate and nicotinamide metabolism; Pantothenate and CoA biosynthesis; Biotin metabolism; Lipoic acid metabolism; Folate biosynthesis; Porphyrin metabolism; Terpenoid backbone biosynthesis; Limonene degradation; Nitrogen metabolism; Sulfur metabolism; Degradation of flavonoids; Biosynthesis of various plant secondary metabolites
